One subsystem of SRR9220271.asm1 (Gibbons-Lab/2021_microbiome_course_data), a genome-scale metabolic model of an organism or community that the file does not name: 3 reactions and 1 gene.
The model file names no subsystems; reactions are grouped by the subsystem or pathway that their identifiers have in BiGG, VMH, KEGG or MetaCyc, so a group may be only a fragment of its pathway.

- Biotin [cytosol] ⇌ Biotin [extracellular space]. Release of biotin across the basolatral membrane, encoded by k141_2_37.
- 2,3-Dihydroxybenzoate [cytosol] + H+ [cytosol] → 2,3-dihydroxybenzoate [extracellular space]. DH23t, no gene assigned.
- Isobutanol [cytosol] → Isobutanol [extracellular space]. IBTOLt, no gene assigned.

Subsystem: Transport of unknown mechanism